Escherichia_39 (cgj-tang/MAMBO_MCMC_run): Reactions with no subsystem (part 1 of 3)
Organism: an organism or community that the file does not name
440 reactions and 280 genes.

1. aminopeptidase (rxn12636_c0)
   H2O + H+ + met-L-ala-L ⇌ L-Alanine + L-Methionine  (cytosol_0)
   Genes: (kb|g.2943.peg.2665) or (kb|g.2943.peg.645) or (kb|g.2943.peg.3326) or (kb|g.2943.peg.2441) or (kb|g.2943.peg.5208) or ((kb|g.2943.peg.2079) or (kb|g.2943.peg.1077)) or (kb|g.2943.peg.1077)

2. aminopeptidase (rxn12644_c0)
   H2O + ala-L-Thr-L ⇌ L-Alanine + L-Threonine  (cytosol_0)
   Genes: (kb|g.2943.peg.645) or (kb|g.2943.peg.2665) or ((kb|g.2943.peg.2079) or (kb|g.2943.peg.1077)) or (kb|g.2943.peg.5208) or (kb|g.2943.peg.1077) or (kb|g.2943.peg.3326) or (kb|g.2943.peg.2441)

3. aminopeptidase (rxn12640_c0)
   H2O + ala-L-glu-L ⇌ L-Glutamate + L-Alanine  (cytosol_0)
   Genes: (kb|g.2943.peg.645) or (kb|g.2943.peg.2665) or ((kb|g.2943.peg.2079) or (kb|g.2943.peg.1077)) or (kb|g.2943.peg.5208) or (kb|g.2943.peg.1077) or (kb|g.2943.peg.3326) or (kb|g.2943.peg.2441)

4. (5-Glutamyl)-peptide:amino-acid 5-glutamyltransferase (rxn02792_c0), EC 2.3.2.2
   L-Glutamate + H+ + L-3-Cyanoalanine → H2O + CO2 + gamma-Glutamyl-3-aminopropiononitrile  (cytosol_0)
   Genes: (kb|g.2943.peg.5266) or (kb|g.2943.peg.5146)

5. aminopeptidase (rxn12634_c0)
   H2O + gly-glu-L ⇌ L-Glutamate + Glycine  (cytosol_0)
   Genes: (kb|g.2943.peg.645) or (kb|g.2943.peg.2665) or ((kb|g.2943.peg.2079) or (kb|g.2943.peg.1077)) or (kb|g.2943.peg.5208) or (kb|g.2943.peg.1077) or (kb|g.2943.peg.3326) or (kb|g.2943.peg.2441)

6. 4-Hydroxy-L-glutamate:2-oxoglutarate aminotransferase (rxn02339_c0), EC 2.6.1.23
   2-Oxoglutarate + 4-Hydroxy-L-glutamate ⇌ L-Glutamate + 4-Hydroxy-2-oxoglutarate  (cytosol_0)
   Genes: (kb|g.2943.peg.5542) or (kb|g.2943.peg.5191) or (kb|g.2943.peg.4481) or (kb|g.2943.peg.1470)

7. 10-Formyltetrahydrofolate:L-glutamate ligase (ADP-forming) (rxn01210_c0), EC 6.3.2.12, 6.3.2.17
   ATP + L-Glutamate + 10-Formyltetrahydrofolate → ADP + Phosphate + H+ + 10-Formyl-THF-L-glutamate  (cytosol_0)
   Genes: (kb|g.2943.peg.688) and (kb|g.2943.peg.688)

8. GramNegativeBiomass auto biomass (biomass0)
   35.5403 H2O + 40.1102 ATP + 0.00309647 NAD + 0.00309647 NADP + 0.00309647 CoA + 0.00309647 FAD + 0.00309647 Pyridoxal phosphate + 0.00309647 S-Adenosyl-L-methionine + 0.219088 L-Glutamate + 0.00309647 Heme + 0.00309647 Mn2+ + 0.50987 Glycine + 0.00309647 Zn2+ + 0.427934 L-Alanine + 0.135407 GTP + 0.285438 L-Lysine + 0.200831 L-Aspartate + 0.00309647 GSH + 0.00309647 Sulfate + 0.246697 L-Arginine + 0.0841036 CTP + 0.219088 L-Glutamine + 0.179456 L-Serine + 0.00309647 TPP + 0.00309647 Cu2+ + 0.127801 L-Methionine + 0.0908319 UTP + 0.00309647 Ca2+ + 0.0472019 L-Tryptophan + 0.154519 L-Phenylalanine + 0.120677 L-Tyrosine + 0.0761465 L-Cysteine + 0.00309647 Tetrahydrofolate + 0.00309647 Cl- + 0.375389 L-Leucine + 0.01583 dATP + 0.00309647 Putrescine + 0.0792636 L-Histidine + 0.184355 L-Proline + 0.200831 L-Asparagine + 0.00309647 Co2+ + 0.352233 L-Valine + 0.211073 L-Threonine + 0.00309647 Calomide + 0.00309647 10-Formyltetrahydrofolate + 0.00309647 K+ + 0.00309647 Riboflavin + 0.0162111 dGTP + 0.00309647 Mg + 0.00309647 Spermidine + 0.241799 L-Isoleucine + 0.00309647 5-Methyltetrahydrofolate + 0.0162111 dCTP + 0.01583 TTP + 0.00309647 Siroheme + 0.0250106 Bactoprenyl diphosphate + 0.00309647 Fe2+ + 0.00309647 fe3 + 0.00309647 ACP + 0.00309647 2-Demethylmenaquinone 8 + 0.0250106 core oligosaccharide lipid A + 0.00309647 Menaquinone 8 + 0.010648 phosphatidylethanolamine dioctadecanoyl + 0.010648 Phosphatidylglycerol dioctadecanoyl + 0.00309647 Ubiquinone-8 + 0.0250106 Peptidoglycan polymer (n subunits) + 0.010648 Diisoheptadecanoylphosphatidylethanolamine + 0.010648 Dianteisoheptadecanoylphosphatidylethanolamine + 0.010648 Diisoheptadecanoylphosphatidylglycerol + 0.010648 Dianteisoheptadecanoylphosphatidylglycerol + 0.010648 Stearoylcardiolipin (B. subtilis) + 0.010648 Isoheptadecanoylcardiolipin (B. subtilis) + 0.010648 Anteisoheptadecanoylcardiolipin (B. subtilis) + Protein biosynthesis + DNA replication + RNA transcription → 40 ADP + 39.9969 Phosphate + 0.4846 PPi + 40 H+ + 0.00309647 Dimethylbenzimidazole + 0.00309647 Cobinamide + Biomass + 0.00309647 apo-ACP + 0.0250106 Peptidoglycan polymer (n-1 subunits)  (cytosol_0)

9. Peptidoglycan subunit synthesis (rxn10199_c0)
   Undecaprenyl-diphospho-N-acetylmuramoyl--N-acetylglucosamine-L-ala-D-glu-meso-2-6-diaminopimeloyl-D-ala-D-ala + Peptidoglycan polymer (n-1 subunits) ⇌ Bactoprenyl diphosphate + Peptidoglycan polymer (n subunits)  (cytosol_0)
   Genes: (kb|g.2943.peg.4384) or (kb|g.2943.peg.5560)

10. aminopeptidase (rxn12637_c0), EC 3.4.13.18
   H2O + gly-asp-L ⇌ Glycine + L-Aspartate  (cytosol_0)
   Genes: (kb|g.2943.peg.645) or (kb|g.2943.peg.2665) or ((kb|g.2943.peg.2079) or (kb|g.2943.peg.1077)) or (kb|g.2943.peg.5208) or (kb|g.2943.peg.1077) or (kb|g.2943.peg.3326) or (kb|g.2943.peg.2441)

11. Gly-Cys aminopeptidase (rxn12844_c0), EC 3.4.11.2
   H2O + Gly-Cys ⇌ Glycine + L-Cysteine  (cytosol_0)
   Genes: (kb|g.2943.peg.645) or (kb|g.2943.peg.2665) or ((kb|g.2943.peg.2079) or (kb|g.2943.peg.1077)) or (kb|g.2943.peg.5208) or (kb|g.2943.peg.1077) or (kb|g.2943.peg.3326) or (kb|g.2943.peg.2441)

12. aminopeptidase (rxn12645_c0)
   H2O + gly-asn-L ⇌ Glycine + L-Asparagine  (cytosol_0)
   Genes: (kb|g.2943.peg.645) or (kb|g.2943.peg.2665) or ((kb|g.2943.peg.2079) or (kb|g.2943.peg.1077)) or (kb|g.2943.peg.5208) or (kb|g.2943.peg.1077) or (kb|g.2943.peg.3326) or (kb|g.2943.peg.2441)

13. Gly-Leu aminopeptidase (rxn12845_c0), EC 3.4.11.2
   H2O + Gly-Leu ⇌ Glycine + L-Leucine  (cytosol_0)
   Genes: (kb|g.2943.peg.645) or (kb|g.2943.peg.2665) or ((kb|g.2943.peg.2079) or (kb|g.2943.peg.1077)) or (kb|g.2943.peg.5208) or (kb|g.2943.peg.1077) or (kb|g.2943.peg.3326) or (kb|g.2943.peg.2441)

14. aminopeptidase (rxn12641_c0), EC 3.4.13.18
   H2O + L-alanylglycine ⇌ Glycine + L-Alanine  (cytosol_0)
   Genes: (kb|g.2943.peg.645) or (kb|g.2943.peg.2665) or ((kb|g.2943.peg.2079) or (kb|g.2943.peg.1077)) or (kb|g.2943.peg.5208) or (kb|g.2943.peg.1077) or (kb|g.2943.peg.3326) or (kb|g.2943.peg.2441)

15. aminopeptidase (rxn12646_c0), EC 3.4.13.18
   H2O + Gly-Gln ⇌ Glycine + L-Glutamine  (cytosol_0)
   Genes: (kb|g.2943.peg.645) or (kb|g.2943.peg.2665) or ((kb|g.2943.peg.2079) or (kb|g.2943.peg.1077)) or (kb|g.2943.peg.5208) or (kb|g.2943.peg.1077) or (kb|g.2943.peg.3326) or (kb|g.2943.peg.2441)

16. Gly-Phe aminopeptidase (rxn12846_c0), EC 3.4.11.2
   H2O + Gly-Phe ⇌ Glycine + L-Phenylalanine  (cytosol_0)
   Genes: (kb|g.2943.peg.645) or (kb|g.2943.peg.2665) or ((kb|g.2943.peg.2079) or (kb|g.2943.peg.1077)) or (kb|g.2943.peg.5208) or (kb|g.2943.peg.1077) or (kb|g.2943.peg.3326) or (kb|g.2943.peg.2441)

17. Gly-Try aminopeptidase (rxn12847_c0), EC 3.4.11.2
   H2O + Gly-Tyr ⇌ Glycine + L-Tyrosine  (cytosol_0)
   Genes: (kb|g.2943.peg.645) or (kb|g.2943.peg.2665) or ((kb|g.2943.peg.2079) or (kb|g.2943.peg.1077)) or (kb|g.2943.peg.5208) or (kb|g.2943.peg.1077) or (kb|g.2943.peg.3326) or (kb|g.2943.peg.2441)

18. aminopeptidase (rxn12635_c0), EC 3.4.13.18
   H2O + Gly-Met ⇌ Glycine + L-Methionine  (cytosol_0)
   Genes: (kb|g.2943.peg.645) or (kb|g.2943.peg.2665) or ((kb|g.2943.peg.2079) or (kb|g.2943.peg.1077)) or (kb|g.2943.peg.5208) or (kb|g.2943.peg.1077) or (kb|g.2943.peg.3326) or (kb|g.2943.peg.2441)

19. thiazole phosphate synthesis (rxn09310_c0)
   ATP + L-Tyrosine + L-Cysteine + 1-deoxy-D-xylulose5-phosphate → H2O + CO2 + PPi + AMP + L-Alanine + 4-Methyl-5--2-phosphoethyl-thiazole + 4-Hydroxy-benzylalcohol  (cytosol_0)
   Genes: (kb|g.2943.peg.5687) and (kb|g.2943.peg.5715) and unknown gene and (kb|g.2943.peg.5584) and (kb|g.2943.peg.259) and (kb|g.2943.peg.5011)

20. aminopeptidase (rxn12633_c0), EC 3.4.13.18
   H2O + ala-L-asp-L ⇌ L-Alanine + L-Aspartate  (cytosol_0)
   Genes: (kb|g.2943.peg.645) or (kb|g.2943.peg.2665) or ((kb|g.2943.peg.2079) or (kb|g.2943.peg.1077)) or (kb|g.2943.peg.5208) or (kb|g.2943.peg.1077) or (kb|g.2943.peg.3326) or (kb|g.2943.peg.2441)

21. aminopeptidase (rxn12642_c0), EC 3.4.13.18
   H2O + Ala-His ⇌ L-Alanine + L-Histidine  (cytosol_0)
   Genes: (kb|g.2943.peg.645) or (kb|g.2943.peg.2665) or ((kb|g.2943.peg.2079) or (kb|g.2943.peg.1077)) or (kb|g.2943.peg.5208) or (kb|g.2943.peg.1077) or (kb|g.2943.peg.3326) or (kb|g.2943.peg.2441)

22. aminopeptidase (rxn12639_c0), EC 3.4.13.18
   H2O + Ala-Gln ⇌ L-Alanine + L-Glutamine  (cytosol_0)
   Genes: (kb|g.2943.peg.645) or (kb|g.2943.peg.2665) or ((kb|g.2943.peg.2079) or (kb|g.2943.peg.1077)) or (kb|g.2943.peg.5208) or (kb|g.2943.peg.1077) or (kb|g.2943.peg.3326) or (kb|g.2943.peg.2441)

23. O-Succinyl-L-homoserine succinate-lyase (adding cysteine) (rxn01816_c0), EC 2.5.1.48
   Succinate + Cystathionine ⇌ L-Cysteine + O-Succinyl-L-homoserine  (cytosol_0)
   Genes: kb|g.2943.peg.1770

24. Lactose galactohydrolase (rxn00816_c0), EC 3.2.1.108, 3.2.1.23
   H2O + LACT ⇌ D-Glucose + Galactose  (cytosol_0)
   Genes: kb|g.2943.peg.3761

25. Amylomaltase (maltohexaose) (rxn08129_c0), EC 2.4.1.25
   Maltose + Maltohexaose ⇌ D-Glucose + Maltoheptaose  (cytosol_0)
   Genes: kb|g.2943.peg.5323

26. xylose isomerase (rxn00223_c0), EC 5.3.1.5
   D-Glucose ⇌ D-Fructose  (cytosol_0)
   Genes: kb|g.2943.peg.2337

27. ATP:D-fructose 6-phosphotransferase (rxn00547_c0), EC 2.7.1.1, 2.7.1.4
   ATP + D-Fructose ⇌ ADP + D-fructose-6-phosphate  (cytosol_0)
   Genes: (kb|g.2943.peg.136) or (kb|g.2943.peg.2356) or (kb|g.2943.peg.3454) or (kb|g.2943.peg.857)

28. D-Glucose-6-phosphate ketol-isomerase (rxn00558_c0), EC 5.3.1.9
   D-glucose-6-phosphate ⇌ D-fructose-6-phosphate  (cytosol_0)
   Genes: kb|g.2943.peg.151

29. D-Mannose-6-phosphate ketol-isomerase (rxn00559_c0), EC 5.3.1.8
   D-mannose-6-phosphate ⇌ D-fructose-6-phosphate  (cytosol_0)
   Genes: kb|g.2943.peg.732

30. D-Mannitol-1-phosphate:NAD+ 5-oxidoreductase (rxn00546_c0), EC 1.1.1.17
   NAD + D-mannitol-1-phosphate ⇌ NADH + H+ + D-fructose-6-phosphate  (cytosol_0)
   Genes: kb|g.2943.peg.1874

31. Maltodextrin phosphorylase (maltoheptaose) (rxn08943_c0)
   Phosphate + H+ + Maltoheptaose ⇌ Glucose-1-phosphate + Maltohexaose  (cytosol_0)
   Genes: kb|g.2943.peg.5569

32. Maltodextrin phosphorylase (maltopentaose) (rxn08941_c0)
   Phosphate + H+ + Maltopentaose ⇌ Glucose-1-phosphate + Maltotetraose  (cytosol_0)
   Genes: kb|g.2943.peg.5569

33. cpd00155 phosphorylase (rxn05740_c0)
   Phosphate + H+ + Glycogen ⇌ Glucose-1-phosphate + glycogen(n-1)  (cytosol_0)
   Genes: kb|g.2943.peg.5569

34. Maltodextrin phosphorylase (maltohexaose) (rxn08942_c0)
   Phosphate + H+ + Maltohexaose ⇌ Glucose-1-phosphate + Maltopentaose  (cytosol_0)
   Genes: kb|g.2943.peg.5569

35. glycogen synthase (ADPGlc) (rxn08615_c0), EC 2.4.1.21
   ADPglucose + glycogen(n-1) ⇌ ADP + Glycogen  (cytosol_0)
   Genes: kb|g.2943.peg.5213

36. FMNH2-dependent monooxygenase (sulfoacetate) (rxn08471_c0)
   O2 + FMNH2 + Sulfoacetate → H2O + Glyoxalate + FMN + Sulfite  (cytosol_0)
   Genes: kb|g.2943.peg.5721

37. aldehyde dehydrogenase (glyoxylate, NAD) (rxn05734_c0)
   H2O + NAD + Glyoxalate ⇌ NADH + 2 H+ + Oxalate  (cytosol_0)
   Genes: (kb|g.2943.peg.5305) or (kb|g.2943.peg.4299)

38. Glycolate oxidase (rxn08655_c0)
   Glycolate + Ubiquinone-8 ⇌ Glyoxalate + Ubiquinol-8  (cytosol_0)
   Genes: (kb|g.2943.peg.1211) and (kb|g.2943.peg.1671) and (kb|g.2943.peg.1352)

39. iron (III) dicitrate transport via ABC system (rxn05557_c0)
   H2O [cytosol_0] + ATP [cytosol_0] + 2 Citrate [extracellular_0] + fe3 [extracellular_0] → ADP [cytosol_0] + Phosphate [cytosol_0] + H+ [cytosol_0] + 2 Citrate [cytosol_0] + fe3 [cytosol_0]
   Genes: (kb|g.2943.peg.1367) or (kb|g.2943.peg.1574) or (kb|g.2943.peg.1583)

40. Citrate oxaloacetate-lyase ((pro-3S)-CH2COO- -->acetate) (rxn00265_c0), EC 4.1.3.6
   Citrate ⇌ Acetate + Oxaloacetate  (cytosol_0)
   Genes: (kb|g.2943.peg.5682) or (kb|g.2943.peg.5428) or (kb|g.2943.peg.5272)

41. citrate hydro-lyase (rxn00973_c0), EC 4.2.1.3
   Citrate ⇌ Isocitrate  (cytosol_0)
   Genes: unknown gene and (kb|g.2943.peg.1362) and unknown genes

42. NCAIR synthetase and NCAIR mutase (rxn05229_c0)
   ATP + H2CO3 + AIR → ADP + Phosphate + H+ + 5'-Phosphoribosyl-4-carboxy-5-aminoimidazole  (cytosol_0)
   Genes: (kb|g.2943.peg.1822) and unknown gene

43. acyl-CoA dehydrogenase (octanoyl-CoA) (rxn10011_c0)
   NADH + H+ + (2E)-Octenoyl-CoA → NAD + Octanoyl-CoA  (cytosol_0)
   Genes: kb|g.2943.peg.5516

44. diacylglycerol kinase (n-C16:0) (rxn08297_c0), EC 2.7.1.107
   ATP + 1,2-Diacyl-sn-glycerol dihexadecanoyl ⇌ ADP + 1,2-dihexadecanoyl-sn-glycerol 3-phosphate  (cytosol_0)
   Genes: kb|g.2943.peg.323

45. Phospholipase A2 (phosphatidate, n-C16:0) (periplasm) (rxn09147_c0), EC 3.1.1.4
   H2O + 1,2-dihexadecanoyl-sn-glycerol 3-phosphate ⇌ H+ + Palmitate + 1-hexadecanoyl-sn-glycerol 3-phosphate  (cytosol_0)
   Genes: kb|g.2943.peg.1631

46. Phospholipase A2 (phosphatidylglycerol, n-C16:0) (periplasm) (rxn09161_c0), EC 3.1.1.4
   H2O + Phosphatidylglycerol dihexadecanoyl ⇌ H+ + Palmitate + 1-Acyl-sn-glycero-3-phosphoglycerol hexadecanoyl  (cytosol_0)
   Genes: kb|g.2943.peg.1631

47. Lysophospholipase L1 (2-acylglycerophosphoethanolamine, n-C16:0) (periplasm) (rxn08806_c0), EC 3.1.1.5
   H2O + 1-Acyl-sn-glycero-3-phosphoethanolamine hexadecanoyl ⇌ H+ + Palmitate + Glycerophosphoethanolamine  (cytosol_0)
   Genes: kb|g.2943.peg.1608

48. Lysophospholipase L2 (2-acylglycerophosphoethanolamine, n-C16:0) (rxn08841_c0), EC 3.1.1.5
   H2O + 2-Acyl-sn-glycero-3-phosphoethanolamine (n-C16:0) ⇌ H+ + Palmitate + Glycerophosphoethanolamine  (cytosol_0)
   Genes: kb|g.2943.peg.1608

49. Phospholipase A1 (phosphatidylethanolamine, n-C16:0) (periplasm) (rxn09133_c0), EC 3.1.1.32
   H2O + phosphatidylethanolamine dihexadecanoyl ⇌ H+ + Palmitate + 2-Acyl-sn-glycero-3-phosphoethanolamine (n-C16:0)  (cytosol_0)
   Genes: kb|g.2943.peg.1631

50. Lysophospholipase L1 (2-acylglycerophosphotidate, n-C16:0) (periplasm) (rxn08799_c0), EC 3.1.1.5
   H2O + 1-hexadecanoyl-sn-glycerol 3-phosphate ⇌ H+ + Glycerol-3-phosphate + Palmitate  (cytosol_0)
   Genes: kb|g.2943.peg.1608

51. Lysophospholipase L1 (2-acylglycerophosphotidate, n-C16:1) (periplasm) (rxn08800_c0), EC 3.1.1.5
   H2O + 1-hexadec-9-enoyl-sn-glycerol 3-phosphate ⇌ H+ + Glycerol-3-phosphate + hexadecenoate  (cytosol_0)
   Genes: kb|g.2943.peg.1608

52. Lysophospholipase L2 (2-acylglycerophosphotidate, n-C18:1) (rxn08823_c0), EC 3.1.1.5
   H2O + 2-octadec-11-enoyl-sn-glycerol 3-phosphate ⇌ H+ + Glycerol-3-phosphate + octadecenoate  (cytosol_0)
   Genes: kb|g.2943.peg.1608

53. isoheptadecanoyl-CDPdiacylglycerol:sn-glycerol-3-phosphate 3-phosphatidyltransferase (rxn10259_c0), EC 2.7.8.5
   Glycerol-3-phosphate + CDP-1,2-diisoheptadecanoylglycerol ⇌ CMP + Diisoheptadecanoylphosphatidylglycerophosphate  (cytosol_0)
   Genes: (kb|g.2943.peg.3211) or (kb|g.2943.peg.2180)

54. isoheptadecanoyl-Phosphatidylglycerophosphate phosphohydrolase (rxn10265_c0), EC 3.1.3.27
   H2O + Diisoheptadecanoylphosphatidylglycerophosphate → Phosphate + H+ + Diisoheptadecanoylphosphatidylglycerol  (cytosol_0)
   Genes: kb|g.2943.peg.2845

55. isoheptadecanoyl-cardiolipin synthase (rxn10337_c0)
   2 Diisoheptadecanoylphosphatidylglycerol ⇌ Glycerol + Isoheptadecanoylcardiolipin (B. subtilis)  (cytosol_0)
   Genes: (kb|g.2943.peg.2864) or (kb|g.2943.peg.4028) or (kb|g.2943.peg.2229)

56. isopentadecanoyl-cardiolipin synthase (rxn10340_c0)
   2 Diisopentadecanoylphosphatidylglycerol ⇌ Glycerol + Isopentadecanoylcardiolipin (B. subtilis)  (cytosol_0)
   Genes: (kb|g.2943.peg.2864) or (kb|g.2943.peg.4028) or (kb|g.2943.peg.2229)

57. palmitoyl-cardiolipin synthase (rxn10334_c0)
   2 Phosphatidylglycerol dihexadecanoyl ⇌ Glycerol + Palmitoylcardiolipin (B. subtilis)  (cytosol_0)
   Genes: (kb|g.2943.peg.2864) or (kb|g.2943.peg.4028) or (kb|g.2943.peg.2229)

58. anteisoheptadecanoyl-cardiolipin synthase (rxn10338_c0)
   2 Dianteisoheptadecanoylphosphatidylglycerol ⇌ Glycerol + Anteisoheptadecanoylcardiolipin (B. subtilis)  (cytosol_0)
   Genes: (kb|g.2943.peg.2864) or (kb|g.2943.peg.4028) or (kb|g.2943.peg.2229)

59. anteisopentadecanoyl-cardiolipin synthase (rxn10341_c0)
   2 Dianteisopentadecanoylphosphatidylglycerol ⇌ Glycerol + Anteisopentadecanoylcardiolipin (B. subtilis)  (cytosol_0)
   Genes: (kb|g.2943.peg.2864) or (kb|g.2943.peg.4028) or (kb|g.2943.peg.2229)

60. myristoyl-cardiolipin synthase (rxn10335_c0)
   2 Phosphatidylglycerol ditetradecanoyl ⇌ Glycerol + Myristoylcardiolipin (B. subtilis)  (cytosol_0)
   Genes: (kb|g.2943.peg.2864) or (kb|g.2943.peg.4028) or (kb|g.2943.peg.2229)

61. isohexadecanoyl-cardiolipin synthase (rxn10342_c0)
   2 Diisohexadecanoylphosphatidylglycerol ⇌ Glycerol + Isohexadecanoylcardiolipin (B. subtilis)  (cytosol_0)
   Genes: (kb|g.2943.peg.2864) or (kb|g.2943.peg.4028) or (kb|g.2943.peg.2229)

62. isotetradecanoyl-cardiolipin synthase (rxn10339_c0)
   2 Diisotetradecanoylphosphatidylglycerol ⇌ Glycerol + Isotetradecanoylcardiolipin (B. subtilis)  (cytosol_0)
   Genes: (kb|g.2943.peg.2864) or (kb|g.2943.peg.4028) or (kb|g.2943.peg.2229)

63. stearoyl-cardiolipin synthase (rxn10336_c0)
   2 Phosphatidylglycerol dioctadecanoyl ⇌ Glycerol + Stearoylcardiolipin (B. subtilis)  (cytosol_0)
   Genes: (kb|g.2943.peg.2864) or (kb|g.2943.peg.4028) or (kb|g.2943.peg.2229)

64. anteisoheptadecanoyl-glycerol-3-phosphate O-acyltransferase (rxn10206_c0), EC 2.3.1.15
   Glycerol-3-phosphate + fa12coa → CoA + 1-anteisoheptadecanoyl-sn-glycerol 3-phosphate  (cytosol_0)
   Genes: ((kb|g.2943.peg.3742) and (kb|g.2943.peg.2268)) or (kb|g.2943.peg.497)

65. anteisoheptadecanoyl-1-acylglycerol-3-phosphate O-acyltransferase (rxn10215_c0), EC 2.3.1.51
   fa12coa + 1-anteisoheptadecanoyl-sn-glycerol 3-phosphate → CoA + 1,2-dianteisoheptadecanoyl-sn-glycerol 3-phosphate  (cytosol_0)
   Genes: unknown gene

66. anteisoheptadecanoyl-phosphatidate cytidylyltransferase (rxn10221_c0), EC 2.7.7.41
   CTP + 1,2-dianteisoheptadecanoyl-sn-glycerol 3-phosphate ⇌ PPi + CDP-1,2-dianteisoheptadecanoylglycerol  (cytosol_0)
   Genes: (kb|g.2943.peg.3972) or (kb|g.2943.peg.2698)

67. anteisoheptadecanoyl-CDPdiacylglycerol-serine O-phosphatidyltransferase (rxn10227_c0), EC 2.7.8.8
   L-Serine + CDP-1,2-dianteisoheptadecanoylglycerol → CMP + H+ + Dianteisoheptadecanoylphosphatidylserine  (cytosol_0)
   Genes: kb|g.2943.peg.5729

68. anteisoheptadecanoyl-phosphatidylserine decarboxylase (rxn10233_c0), EC 4.1.1.65
   2 H+ + Dianteisoheptadecanoylphosphatidylserine ⇌ CO2 + Dianteisoheptadecanoylphosphatidylethanolamine  (cytosol_0)
   Genes: kb|g.2943.peg.338

69. anteisoheptadecanoyl-CDPdiacylglycerol:sn-glycerol-3-phosphate 3-phosphatidyltransferase (rxn10260_c0), EC 2.7.8.5
   Glycerol-3-phosphate + CDP-1,2-dianteisoheptadecanoylglycerol ⇌ CMP + Dianteisoheptadecanoylphosphatidylglycerophosphate  (cytosol_0)
   Genes: (kb|g.2943.peg.3211) or (kb|g.2943.peg.2180)

70. anteisoheptadecanoyl-Phosphatidylglycerophosphate phosphohydrolase (rxn10266_c0), EC 3.1.3.27
   H2O + Dianteisoheptadecanoylphosphatidylglycerophosphate → Phosphate + H+ + Dianteisoheptadecanoylphosphatidylglycerol  (cytosol_0)
   Genes: kb|g.2943.peg.2845

71. anteisoheptadecanoyl-Diacylglycerol kinase (rxn10254_c0), EC 2.7.1.107
   ATP + 1,2-Dianteisoheptadecanoyl-sn-glycerol ⇌ ADP + 1,2-dianteisoheptadecanoyl-sn-glycerol 3-phosphate  (cytosol_0)
   Genes: kb|g.2943.peg.323

72. Lysophospholipase L2 (2-acylglycerophosphotidate, n-C18:0) (rxn08822_c0), EC 3.1.1.5
   H2O + 2-octadecanoyl-sn-glycerol 3-phosphate ⇌ H+ + Glycerol-3-phosphate + ocdca  (cytosol_0)
   Genes: kb|g.2943.peg.1608

73. myristoyl-glycerol-3-phosphate O-acyltransferase (rxn10203_c0), EC 2.3.1.15
   Glycerol-3-phosphate + Myristoyl-CoA → CoA + 1-tetradecanoyl-sn-glycerol 3-phosphate  (cytosol_0)
   Genes: ((kb|g.2943.peg.3742) and (kb|g.2943.peg.2268)) or (kb|g.2943.peg.497)

74. Phospholipase A2 (phosphatidate, n-C14:0) (periplasm) (rxn09145_c0), EC 3.1.1.4
   H2O + 1,2-ditetradecanoyl-sn-glycerol 3-phosphate ⇌ H+ + Myristic acid + 1-tetradecanoyl-sn-glycerol 3-phosphate  (cytosol_0)
   Genes: kb|g.2943.peg.1631

75. Phospholipase A2 (phosphatidylethanolamine, n-C14:0) (periplasm) (rxn09152_c0), EC 3.1.1.4
   H2O + phosphatidylethanolamine ditetradecanoyl ⇌ H+ + Myristic acid + 1-Acyl-sn-glycero-3-phosphoethanolamine tetradecanoyl  (cytosol_0)
   Genes: kb|g.2943.peg.1631

76. Phospholipase A1 (phosphatidate, n-C14:0) (periplasm) (rxn09124_c0), EC 3.1.1.32
   H2O + 1,2-ditetradecanoyl-sn-glycerol 3-phosphate ⇌ H+ + Myristic acid + 2-tetradecanoyl-sn-glycerol 3-phosphate  (cytosol_0)
   Genes: kb|g.2943.peg.1631

77. Phospholipase A1 (phosphatidylethanolamine, n-C14:0) (periplasm) (rxn09131_c0), EC 3.1.1.32
   H2O + phosphatidylethanolamine ditetradecanoyl ⇌ H+ + Myristic acid + 2-Acyl-sn-glycero-3-phosphoethanolamine tetradecanoyl  (cytosol_0)
   Genes: kb|g.2943.peg.1631

78. Phospholipase A1 (phosphatidylglycerol, n-C14:0) (periplasm) (rxn09138_c0), EC 3.1.1.32
   H2O + Phosphatidylglycerol ditetradecanoyl ⇌ H+ + Myristic acid + 2-Acyl-sn-glycero-3-phosphoglycerol tetradecanoyl  (cytosol_0)
   Genes: kb|g.2943.peg.1631

79. Lysophospholipase L2 (2-acylglycerophosphotidate, n-C14:0) (rxn08818_c0), EC 3.1.1.5
   H2O + 2-tetradecanoyl-sn-glycerol 3-phosphate ⇌ H+ + Glycerol-3-phosphate + Myristic acid  (cytosol_0)
   Genes: kb|g.2943.peg.1608

80. glycerol-3-phosphate acyltransferase (C16:0) (rxn08549_c0), EC 2.3.1.15
   Glycerol-3-phosphate + Palmitoyl-ACP → ACP + 1-hexadecanoyl-sn-glycerol 3-phosphate  (cytosol_0)
   Genes: ((kb|g.2943.peg.3742) and (kb|g.2943.peg.2268)) or (kb|g.2943.peg.497)

81. 2-methylpropionyl-CoA:[acyl-carrier-protein] transferase (rxn05408_c0), EC 2.3.1.0
   Isobutyryl-CoA + ACP ⇌ CoA + isobutyryl-ACP  (cytosol_0)
   Genes: kb|g.2943.peg.3709

82. 2-methylpropionyl-ACP:malonyl-[acyl-carrier-protein] C-acyltransferase (decarboxylating) (rxn05409_c0), EC 2.3.1.0
   H+ + Malonyl-acyl-carrierprotein- + isobutyryl-ACP → CO2 + ACP + 4-methyl-3-oxo-pentanoyl-ACP  (cytosol_0)
   Genes: ((kb|g.2943.peg.3441) or (kb|g.2943.peg.2381)) and (kb|g.2943.peg.3314)

83. 13-methyl-tetra-decanoyl-ACP:[acyl-carrier-protein] transferase (rxn05453_c0), EC 2.3.1.0
   CoA + 13-methyl-tetra-decanoyl-ACP ⇌ fa3coa + ACP  (cytosol_0)
   Genes: kb|g.2943.peg.3709

84. isopentadecanoyl-glycerol-3-phosphate O-acyltransferase (rxn10208_c0), EC 2.3.1.15
   Glycerol-3-phosphate + fa3coa → CoA + 1-isopentadecanoyl-sn-glycerol 3-phosphate  (cytosol_0)
   Genes: ((kb|g.2943.peg.3742) and (kb|g.2943.peg.2268)) or (kb|g.2943.peg.497)

85. 14-methyl-hexa-decanoyl-ACP:[acyl-carrier-protein] transferase (rxn05452_c0), EC 2.3.1.0
   CoA + 14-methyl-hexa-decanoyl-ACP ⇌ fa12coa + ACP  (cytosol_0)
   Genes: kb|g.2943.peg.3709

86. stearyl-ACP:[acyl-carrier-protein] transferase (rxn05459_c0), EC 2.3.1.3
   CoA + Octodecanoyl-ACP ⇌ strcoa + ACP  (cytosol_0)
   Genes: kb|g.2943.peg.3709

87. 3-methylbutanoyl-CoA:[acyl-carrier-protein] transferase (rxn05383_c0), EC 2.3.1.0
   Isovaleryl-CoA + ACP ⇌ CoA + isovaleryl-ACP  (cytosol_0)
   Genes: kb|g.2943.peg.3709

88. 3-methylbutanoyl-ACP:malonyl-[acyl-carrier-protein] C-acyltransferase (decarboxylating) (rxn05384_c0), EC 2.3.1.0
   H+ + Malonyl-acyl-carrierprotein- + isovaleryl-ACP → CO2 + ACP + 5-methyl-3-oxo-hexanoyl-ACP  (cytosol_0)
   Genes: ((kb|g.2943.peg.3441) or (kb|g.2943.peg.2381)) and (kb|g.2943.peg.3314)

89. 14-methyl-pentadecanoyl-ACP:[acyl-carrier-protein] transferase (rxn05456_c0), EC 2.3.1.0
   CoA + 14-methyl-pentadecanoyl-ACP ⇌ fa6coa + ACP  (cytosol_0)
   Genes: kb|g.2943.peg.3709

90. isohexadecanoyl-glycerol-3-phosphate O-acyltransferase (rxn10210_c0), EC 2.3.1.15
   Glycerol-3-phosphate + fa6coa → CoA + 1-isohexadecanoyl-sn-glycerol 3-phosphate  (cytosol_0)
   Genes: ((kb|g.2943.peg.3742) and (kb|g.2943.peg.2268)) or (kb|g.2943.peg.497)

91. 12-methyl-tridecanoyl-ACP:[acyl-carrier-protein] transferase (rxn05455_c0), EC 2.3.1.0
   CoA + 12-methyl-tridecanoyl-ACP ⇌ fa1coa + ACP  (cytosol_0)
   Genes: kb|g.2943.peg.3709

92. isotetradecanoyl-glycerol-3-phosphate O-acyltransferase (rxn10207_c0), EC 2.3.1.15
   Glycerol-3-phosphate + fa1coa → CoA + 1-isotetradecanoyl-sn-glycerol 3-phosphate  (cytosol_0)
   Genes: ((kb|g.2943.peg.3742) and (kb|g.2943.peg.2268)) or (kb|g.2943.peg.497)

93. 12-methyl-tetra-decanoyl-ACP:[acyl-carrier-protein] transferase (rxn05451_c0), EC 2.3.1.0
   CoA + 12-methyl-tetra-decanoyl-ACP ⇌ fa4coa + ACP  (cytosol_0)
   Genes: kb|g.2943.peg.3709

94. anteisopentadecanoyl-glycerol-3-phosphate O-acyltransferase (rxn10209_c0), EC 2.3.1.15
   Glycerol-3-phosphate + fa4coa → CoA + 1-anteisopentadecanoyl-sn-glycerol 3-phosphate  (cytosol_0)
   Genes: ((kb|g.2943.peg.3742) and (kb|g.2943.peg.2268)) or (kb|g.2943.peg.497)

95. 2-methylbutanoyl-CoA:[acyl-carrier-protein] transferase (rxn05358_c0), EC 2.3.1.0
   2-Methylbutyryl-CoA + ACP ⇌ CoA + 2-methylbutyryl-ACP  (cytosol_0)
   Genes: kb|g.2943.peg.3709

96. 4-methyl-3-oxo-hexanoyl-ACP:malonyl-[acyl-carrier-protein] C-acyltransferase (decarboxylating) (rxn05359_c0), EC 2.3.1.0
   H+ + Malonyl-acyl-carrierprotein- + 2-methylbutyryl-ACP → CO2 + ACP + 4-methyl-3-oxo-hexanoyl-ACP  (cytosol_0)
   Genes: ((kb|g.2943.peg.3441) or (kb|g.2943.peg.2381)) and (kb|g.2943.peg.3314)

97. tetradecanoyl-ACP:[acyl-carrier-protein] transferase (rxn05457_c0)
   CoA + Myristoyl-ACP ⇌ Myristoyl-CoA + ACP  (cytosol_0)
   Genes: kb|g.2943.peg.3709

98. 15-methyl-hexa-decanoyl-ACP:[acyl-carrier-protein] transferase (rxn05454_c0), EC 2.3.1.0
   CoA + 15-methyl-hexa-decanoyl-ACP ⇌ fa11coa + ACP  (cytosol_0)
   Genes: kb|g.2943.peg.3709

99. isoheptadecanoyl-glycerol-3-phosphate O-acyltransferase (rxn10205_c0), EC 2.3.1.15
   Glycerol-3-phosphate + fa11coa → CoA + 1-isoheptadecanoyl-sn-glycerol 3-phosphate  (cytosol_0)
   Genes: ((kb|g.2943.peg.3742) and (kb|g.2943.peg.2268)) or (kb|g.2943.peg.497)

100. isoheptadecanoyl-1-acylglycerol-3-phosphate O-acyltransferase (rxn10214_c0), EC 2.3.1.51
   fa11coa + 1-isoheptadecanoyl-sn-glycerol 3-phosphate → CoA + 1,2-diisoheptadecanoyl-sn-glycerol 3-phosphate  (cytosol_0)
   Genes: unknown gene

101. isoheptadecanoyl-Diacylglycerol kinase (rxn10253_c0), EC 2.7.1.107
   ATP + 1,2-Diisoheptadecanoyl-sn-glycerol ⇌ ADP + 1,2-diisoheptadecanoyl-sn-glycerol 3-phosphate  (cytosol_0)
   Genes: kb|g.2943.peg.323

102. isoheptadecanoyl-phosphatidate cytidylyltransferase (rxn10220_c0), EC 2.7.7.41
   CTP + 1,2-diisoheptadecanoyl-sn-glycerol 3-phosphate ⇌ PPi + CDP-1,2-diisoheptadecanoylglycerol  (cytosol_0)
   Genes: (kb|g.2943.peg.3972) or (kb|g.2943.peg.2698)

103. isoheptadecanoyl-CDPdiacylglycerol-serine O-phosphatidyltransferase (rxn10226_c0), EC 2.7.8.8
   L-Serine + CDP-1,2-diisoheptadecanoylglycerol → CMP + H+ + Diisoheptadecanoylphosphatidylserine  (cytosol_0)
   Genes: kb|g.2943.peg.5729

104. isoheptadecanoyl-phosphatidylserine decarboxylase (rxn10232_c0), EC 4.1.1.65
   2 H+ + Diisoheptadecanoylphosphatidylserine ⇌ CO2 + Diisoheptadecanoylphosphatidylethanolamine  (cytosol_0)
   Genes: kb|g.2943.peg.338

105. 4-methyl-3-oxo-hexanoyl-ACP:NADP+ oxidoreductase (rxn05360_c0), EC 1.1.1.0
   NADPH + H+ + 4-methyl-3-oxo-hexanoyl-ACP ⇌ NADP + 4-methyl-3-hydroxy-hexanoyl-ACP  (cytosol_0)
   Genes: (kb|g.2943.peg.540) or (kb|g.2943.peg.3527) or (kb|g.2943.peg.2296)

106. 4-methyl-3-hydroxy-hexanoyl-ACP hydro-lyase (rxn05361_c0), EC 4.2.1.0
   4-methyl-3-hydroxy-hexanoyl-ACP ⇌ H2O + 4-methyl-trans-hex-2-enoyl-ACP  (cytosol_0)
   Genes: kb|g.2943.peg.3666

107. 4-methyl-trans-hex-2-enoyl-ACP:NAD+ oxidoreductase (A-specific) (rxn05433_c0), EC 1.3.1.0
   NADH + H+ + 4-methyl-trans-hex-2-enoyl-ACP → NAD + 4-methyl-hexanoyl-ACP  (cytosol_0)
   Genes: kb|g.2943.peg.2260

108. 4-methyl-hexanoyl-ACP:malonyl-[acyl-carrier-protein] C-acyltransferase (decarboxylating) (rxn05363_c0), EC 2.3.1.0
   H+ + Malonyl-acyl-carrierprotein- + 4-methyl-hexanoyl-ACP → CO2 + ACP + 6-methyl-3-oxo-octanoyl-ACP  (cytosol_0)
   Genes: ((kb|g.2943.peg.3441) or (kb|g.2943.peg.2381)) and (kb|g.2943.peg.3314)

109. 6-methyl-3-oxo-octanoyl-ACP:NADP+ oxidoreductase (rxn05364_c0), EC 1.1.1.0
   NADPH + H+ + 6-methyl-3-oxo-octanoyl-ACP ⇌ NADP + 6-methyl-3-hydroxy-octanoyl-ACP  (cytosol_0)
   Genes: (kb|g.2943.peg.540) or (kb|g.2943.peg.3527) or (kb|g.2943.peg.2296)

110. 6-methyl-3-hydroxy-octanoyl-ACP hydro-lyase (rxn05365_c0), EC 4.2.1.0
   6-methyl-3-hydroxy-octanoyl-ACP ⇌ H2O + 6-methyl-trans-oct-2-enoyl-ACP  (cytosol_0)
   Genes: kb|g.2943.peg.3666

111. 6-methyl-trans-oct-2-enoyl-ACP:NAD+ oxidoreductase (A-specific) (rxn05434_c0), EC 1.3.1.0
   NADH + H+ + 6-methyl-trans-oct-2-enoyl-ACP → NAD + 6-methyl-octanoyl-ACP  (cytosol_0)
   Genes: kb|g.2943.peg.2260

112. 6-methyl-octanoyl-ACP:malonyl-[acyl-carrier-protein] C-acyltransferase (decarboxylating) (rxn05367_c0), EC 2.3.1.0
   H+ + Malonyl-acyl-carrierprotein- + 6-methyl-octanoyl-ACP → CO2 + ACP + 8-methyl-3-oxo-decanoyl-ACP  (cytosol_0)
   Genes: ((kb|g.2943.peg.3441) or (kb|g.2943.peg.2381)) and (kb|g.2943.peg.3314)

113. 8-methyl-3-oxo-decanoyl-ACP:NADP+ oxidoreductase (rxn05368_c0), EC 1.1.1.0
   NADPH + H+ + 8-methyl-3-oxo-decanoyl-ACP ⇌ NADP + 8-methyl-3-hydroxy-decanoyl-ACP  (cytosol_0)
   Genes: (kb|g.2943.peg.540) or (kb|g.2943.peg.3527) or (kb|g.2943.peg.2296)

114. 8-methyl-3-hydroxy-decanoyl-ACP hydro-lyase (rxn05369_c0), EC 4.2.1.0
   8-methyl-3-hydroxy-decanoyl-ACP ⇌ H2O + 8-methyl-trans-dec-2-enoyl-ACP  (cytosol_0)
   Genes: kb|g.2943.peg.3666

115. 8-methyl-trans-dec-2-enoyl-ACP:NAD+ oxidoreductase (A-specific) (rxn05435_c0), EC 1.3.1.0
   NADH + H+ + 8-methyl-trans-dec-2-enoyl-ACP → NAD + 8-methyl-decanoyl-ACP  (cytosol_0)
   Genes: kb|g.2943.peg.2260

116. 8-methyl-decanoyl-ACP:malonyl-[acyl-carrier-protein] C-acyltransferase (decarboxylating) (rxn05371_c0), EC 2.3.1.0
   H+ + Malonyl-acyl-carrierprotein- + 8-methyl-decanoyl-ACP → CO2 + ACP + 10-methyl-3-oxo-dodecanoyl-ACP  (cytosol_0)
   Genes: ((kb|g.2943.peg.3441) or (kb|g.2943.peg.2381)) and (kb|g.2943.peg.3314)

117. 10-methyl-3-oxo-dodecanoyl-ACP:NADP+ oxidoreductase (rxn05372_c0), EC 1.1.1.0
   NADPH + H+ + 10-methyl-3-oxo-dodecanoyl-ACP ⇌ NADP + 10-methyl-3-hydroxy-dodecanoyl-ACP  (cytosol_0)
   Genes: (kb|g.2943.peg.540) or (kb|g.2943.peg.3527) or (kb|g.2943.peg.2296)

118. 10-methyl-3-hydroxy-dodecanoyl-ACP hydro-lyase (rxn05373_c0), EC 4.2.1.0
   10-methyl-3-hydroxy-dodecanoyl-ACP ⇌ H2O + 10-methyl-trans-dodec-2-enoyl-ACP  (cytosol_0)
   Genes: kb|g.2943.peg.3666

119. 10-methyl-trans-dodec-2-enoyl-ACP:NAD+ oxidoreductase (A-specific) (rxn05436_c0), EC 1.3.1.0
   NADH + H+ + 10-methyl-trans-dodec-2-enoyl-ACP → NAD + 10-methyl-dodecanoyl-ACP  (cytosol_0)
   Genes: kb|g.2943.peg.2260

120. 10-methyl-dodecanoyl-ACP:malonyl-[acyl-carrier-protein] C-acyltransferase (decarboxylating) (rxn05375_c0), EC 2.3.1.0
   H+ + Malonyl-acyl-carrierprotein- + 10-methyl-dodecanoyl-ACP → CO2 + ACP + 12-methyl-3-oxo-tetra-decanoyl-ACP  (cytosol_0)
   Genes: ((kb|g.2943.peg.3441) or (kb|g.2943.peg.2381)) and (kb|g.2943.peg.3314)

121. 12-methyl-3-oxo-tetra-decanoyl-ACP:NADP+ oxidoreductase (rxn05376_c0), EC 1.1.1.0
   NADPH + H+ + 12-methyl-3-oxo-tetra-decanoyl-ACP ⇌ NADP + 12-methyl-3-hydroxy-tetra-decanoyl-ACP  (cytosol_0)
   Genes: (kb|g.2943.peg.540) or (kb|g.2943.peg.3527) or (kb|g.2943.peg.2296)

122. 12-methyl-3-hydroxy-tetra-decanoyl-ACP hydro-lyase (rxn05377_c0), EC 4.2.1.0
   12-methyl-3-hydroxy-tetra-decanoyl-ACP ⇌ H2O + 12-methyl-trans-tetra-dec-2-enoyl-ACP  (cytosol_0)
   Genes: kb|g.2943.peg.3666

123. 12-methyl-trans-tetra-dec-2-enoyl-ACP:NAD+ oxidoreductase (A-specific) (rxn05437_c0), EC 1.3.1.0
   NADH + H+ + 12-methyl-trans-tetra-dec-2-enoyl-ACP → NAD + 12-methyl-tetra-decanoyl-ACP  (cytosol_0)
   Genes: kb|g.2943.peg.2260

124. 12-methyl-tetra-decanoyl-ACP:malonyl-[acyl-carrier-protein] C-acyltransferase (decarboxylating) (rxn05379_c0), EC 2.3.1.0
   H+ + Malonyl-acyl-carrierprotein- + 12-methyl-tetra-decanoyl-ACP → CO2 + ACP + 14-methyl-3-oxo-hexa-decanoyl-ACP  (cytosol_0)
   Genes: ((kb|g.2943.peg.3441) or (kb|g.2943.peg.2381)) and (kb|g.2943.peg.3314)

125. 14-methyl-3-oxo-hexa-decanoyl-ACP:NADP+ oxidoreductase (rxn05380_c0), EC 1.1.1.0
   NADPH + H+ + 14-methyl-3-oxo-hexa-decanoyl-ACP ⇌ NADP + 14-methyl-3-hydroxy-hexa-decanoyl-ACP  (cytosol_0)
   Genes: (kb|g.2943.peg.540) or (kb|g.2943.peg.3527) or (kb|g.2943.peg.2296)

126. 14-methyl-3-hydroxy-hexa-decanoyl-ACP hydro-lyase (rxn05381_c0), EC 4.2.1.0
   14-methyl-3-hydroxy-hexa-decanoyl-ACP ⇌ H2O + 14-methyl-trans-hexa-dec-2-enoyl-ACP  (cytosol_0)
   Genes: kb|g.2943.peg.3666

127. 14-methyl-trans-hexa-dec-2-enoyl-ACP:NAD+ oxidoreductase (A-specific) (rxn05438_c0), EC 1.3.1.0
   NADH + H+ + 14-methyl-trans-hexa-dec-2-enoyl-ACP → NAD + 14-methyl-hexa-decanoyl-ACP  (cytosol_0)
   Genes: kb|g.2943.peg.2260

128. 5-methyl-3-oxo-hexanoyl-ACP:NADP+ oxidoreductase (rxn05385_c0), EC 1.1.1.0
   NADPH + H+ + 5-methyl-3-oxo-hexanoyl-ACP ⇌ NADP + 5-methyl-3-hydroxy-hexanoyl-ACP  (cytosol_0)
   Genes: (kb|g.2943.peg.540) or (kb|g.2943.peg.3527) or (kb|g.2943.peg.2296)

129. 5-methyl-3-hydroxy-hexanoyl-ACP hydro-lyase (rxn05386_c0), EC 4.2.1.0
   5-methyl-3-hydroxy-hexanoyl-ACP ⇌ H2O + 5-methyl-trans-hex-2-enoyl-ACP  (cytosol_0)
   Genes: kb|g.2943.peg.3666

130. 5-methyl-trans-hex-2-enoyl-ACP:NAD+ oxidoreductase (A-specific) (rxn05439_c0), EC 1.3.1.0
   NADH + H+ + 5-methyl-trans-hex-2-enoyl-ACP → NAD + 5-methyl-hexanoyl-ACP  (cytosol_0)
   Genes: kb|g.2943.peg.2260

131. 5-methyl-hexanoyl-ACP:malonyl-[acyl-carrier-protein] C-acyltransferase (decarboxylating) (rxn05388_c0), EC 2.3.1.0
   H+ + Malonyl-acyl-carrierprotein- + 5-methyl-hexanoyl-ACP → CO2 + ACP + 7-methyl-3-oxo-octanoyl-ACP  (cytosol_0)
   Genes: ((kb|g.2943.peg.3441) or (kb|g.2943.peg.2381)) and (kb|g.2943.peg.3314)

132. 7-methyl-3-oxo-octanoyl-ACP:NADP+ oxidoreductase (rxn05389_c0), EC 1.1.1.0
   NADPH + H+ + 7-methyl-3-oxo-octanoyl-ACP ⇌ NADP + 7-methyl-3-hydroxy-octanoyl-ACP  (cytosol_0)
   Genes: (kb|g.2943.peg.540) or (kb|g.2943.peg.3527) or (kb|g.2943.peg.2296)

133. 7-methyl-3-hydroxy-octanoyl-ACP hydro-lyase (rxn05390_c0), EC 4.2.1.0
   7-methyl-3-hydroxy-octanoyl-ACP ⇌ H2O + 7-methyl-trans-oct-2-enoyl-ACP  (cytosol_0)
   Genes: kb|g.2943.peg.3666

134. 7-methyl-trans-oct-2-enoyl-ACP:NAD+ oxidoreductase (A-specific) (rxn05440_c0), EC 1.3.1.0
   NADH + H+ + 7-methyl-trans-oct-2-enoyl-ACP → NAD + 7-methyl-octanoyl-ACP  (cytosol_0)
   Genes: kb|g.2943.peg.2260

135. 7-methyl-octanoyl-ACP:malonyl-[acyl-carrier-protein] C-acyltransferase (decarboxylating) (rxn05392_c0), EC 2.3.1.0
   H+ + Malonyl-acyl-carrierprotein- + 7-methyl-octanoyl-ACP → CO2 + ACP + 9-methyl-3-oxo-decanoyl-ACP  (cytosol_0)
   Genes: ((kb|g.2943.peg.3441) or (kb|g.2943.peg.2381)) and (kb|g.2943.peg.3314)

136. 9-methyl-3-oxo-decanoyl-ACP:NADP+ oxidoreductase (rxn05393_c0), EC 1.1.1.0
   NADPH + H+ + 9-methyl-3-oxo-decanoyl-ACP ⇌ NADP + 9-methyl-3-hydroxy-decanoyl-ACP  (cytosol_0)
   Genes: (kb|g.2943.peg.540) or (kb|g.2943.peg.3527) or (kb|g.2943.peg.2296)

137. 9-methyl-3-hydroxy-decanoyl-ACP hydro-lyase (rxn05394_c0), EC 4.2.1.0
   9-methyl-3-hydroxy-decanoyl-ACP ⇌ H2O + 9-methyl-trans-dec-2-enoyl-ACP  (cytosol_0)
   Genes: kb|g.2943.peg.3666

138. 9-methyl-trans-dec-2-enoyl-ACP:NAD+ oxidoreductase (A-specific) (rxn05441_c0), EC 1.3.1.0
   NADH + H+ + 9-methyl-trans-dec-2-enoyl-ACP → NAD + 9-methyl-decanoyl-ACP  (cytosol_0)
   Genes: kb|g.2943.peg.2260

139. 9-methyl-decanoyl-ACP:malonyl-[acyl-carrier-protein] C-acyltransferase (decarboxylating) (rxn05396_c0), EC 2.3.1.0
   H+ + Malonyl-acyl-carrierprotein- + 9-methyl-decanoyl-ACP → CO2 + ACP + 11-methyl-3-oxo-dodecanoyl-ACP  (cytosol_0)
   Genes: ((kb|g.2943.peg.3441) or (kb|g.2943.peg.2381)) and (kb|g.2943.peg.3314)

140. 11-methyl-3-oxo-dodecanoyl-ACP:NADP+ oxidoreductase (rxn05397_c0), EC 1.1.1.0
   NADPH + H+ + 11-methyl-3-oxo-dodecanoyl-ACP ⇌ NADP + 11-methyl-3-hydroxy-dodecanoyl-ACP  (cytosol_0)
   Genes: (kb|g.2943.peg.540) or (kb|g.2943.peg.3527) or (kb|g.2943.peg.2296)

141. 11-methyl-3-hydroxy-dodecanoyl-ACP hydro-lyase (rxn05398_c0), EC 4.2.1.0
   11-methyl-3-hydroxy-dodecanoyl-ACP ⇌ H2O + 11-methyl-trans-dodec-2-enoyl-ACP  (cytosol_0)
   Genes: kb|g.2943.peg.3666

142. 11-methyl-trans-dodec-2-enoyl-ACP:NAD+ oxidoreductase (A-specific) (rxn05442_c0), EC 1.3.1.0
   NADH + H+ + 11-methyl-trans-dodec-2-enoyl-ACP → NAD + 11-methyl-dodecanoyl-ACP  (cytosol_0)
   Genes: kb|g.2943.peg.2260